Transport, extracellular in Homo sapiens (part 18 of 94)
Subsystem of Male whole body metabolic reconstruction, Harvetta. (Digital-Metabolic-Twin-Centre/gpuGEM), a genome-scale metabolic model of Homo sapiens. It holds 17797 reactions and 281 genes.

- Sodium [extracellular space] + L-Isoleucine [cytosol] + L-Valine [extracellular space] → Sodium [cytosol] + L-Isoleucine [extracellular space] + L-Valine [cytosol]. Y+Lat2 Utilized Transport, encoded by SLC7A6. MetaNetX MNXR105783.
- Sodium [extracellular space] + L-Threonine [cytosol] + L-Isoleucine [extracellular space] → Sodium [cytosol] + L-Threonine [extracellular space] + L-Isoleucine [cytosol]. Y+Lat2 Utilized Transport, encoded by SLC7A6. MetaNetX MNXR105822.
- Sodium [extracellular space] + L-Threonine [extracellular space] + L-Isoleucine [cytosol] → Sodium [cytosol] + L-Threonine [cytosol] + L-Isoleucine [extracellular space]. Y+Lat2 Utilized Transport, encoded by SLC7A6. MetaNetX MNXR105793.
- Sodium [extracellular space] + L-Lysine [cytosol] + L-Isoleucine [extracellular space] → Sodium [cytosol] + L-Lysine [extracellular space] + L-Isoleucine [cytosol]. Y+Lat2 Utilized Transport, encoded by SLC7A6. MetaNetX MNXR105898.
- L-Lysine [extracellular space] + L-Isoleucine [cytosol] → L-Lysine [cytosol] + L-Isoleucine [extracellular space]. Amino Acid-Polyamine-Organocation (Apc) Tcdb:2.A.3.8.15, encoded by SLC7A9. MetaNetX MNXR105918.
- Sodium [extracellular space] + Ornithine [cytosol] + L-Isoleucine [extracellular space] → Sodium [cytosol] + L-Isoleucine [cytosol] + Ornithine [extracellular space]. Y+Lat2 Utilized Transport, encoded by SLC7A6. MetaNetX MNXR105900.
- L-Isoleucine [cytosol] + Ornithine [extracellular space] → Ornithine [cytosol] + L-Isoleucine [extracellular space]. Amino Acid-Polyamine-Organocation (Apc) Tcdb:2.A.3.8.15, encoded by SLC7A9. MetaNetX MNXR105948.
- Sodium [extracellular space] + Citrulline [cytosol] + L-Isoleucine [extracellular space] → Sodium [cytosol] + L-Isoleucine [cytosol] + Citrulline [extracellular space]. Y+Lat2 Utilized Transport, encoded by SLC7A6. MetaNetX MNXR105902.
- L-Isoleucine [bpL] ⇌ L-Isoleucine [cytosol]. Transport of L-Isoleucine  via Diffusion (Liver), encoded by SLC43A1 or SLC43A2.
- Ornithine [cytosol] + L-Lysine [extracellular space] ⇌ L-Lysine [cytosol] + Ornithine [extracellular space]. Y+Lat2 Utilized Transport, encoded by SLC7A6. MetaNetX MNXR105607.
- Sodium [extracellular space] + L-Serine [extracellular space] + L-Lysine [cytosol] → Sodium [cytosol] + L-Serine [cytosol] + L-Lysine [extracellular space]. Serine/Lysine Na-Dependent Exchange (Ser In), encoded by SLC7A7 and SLC3A1. MetaNetX MNXR104345.
- L-Lysine [extracellular space] → L-Lysine [cytosol]. Transport of L-Lysine via Diffusion, encoded by SLC7A1 or SLC7A2 or SLC38A4 or SLC7A3.
- Sodium [extracellular space] + L-Lysine [cytosol] + L-Methionine [extracellular space] → Sodium [cytosol] + L-Lysine [extracellular space] + L-Methionine [cytosol]. Y+Lat2 Utilized Transport, encoded by SLC7A6. MetaNetX MNXR105843.
- L-Serine [cytosol] + L-Lysine [extracellular space] → L-Serine [extracellular space] + L-Lysine [cytosol]. Amino Acid-Polyamine-Organocation (Apc) Tcdb:2.A.3.8.15, encoded by SLC7A9. MetaNetX MNXR105906.
- Sodium [extracellular space] + L-Lysine [cytosol] + L-Tryptophan [extracellular space] → Sodium [cytosol] + L-Lysine [extracellular space] + L-Tryptophan [cytosol]. Y+Lat2 Utilized Transport, encoded by SLC7A6. MetaNetX MNXR105848.
- L-Lysine [extracellular space] + L-Methionine [cytosol] → L-Lysine [cytosol] + L-Methionine [extracellular space]. Amino Acid-Polyamine-Organocation (Apc) Tcdb:2.A.3.8.15, encoded by SLC7A9. MetaNetX MNXR105907.
- Sodium [extracellular space] + L-Lysine [cytosol] + L-Phenylalanine [extracellular space] → Sodium [cytosol] + L-Lysine [extracellular space] + L-Phenylalanine [cytosol]. Y+Lat2 Utilized Transport, encoded by SLC7A6. MetaNetX MNXR105853.
- L-Lysine [extracellular space] + L-Tryptophan [cytosol] → L-Lysine [cytosol] + L-Tryptophan [extracellular space]. Amino Acid-Polyamine-Organocation (Apc) Tcdb:2.A.3.8.15, encoded by SLC7A9. MetaNetX MNXR105908.
- Sodium [extracellular space] + L-Lysine [cytosol] + L-Tyrosine [extracellular space] → Sodium [cytosol] + L-Lysine [extracellular space] + L-Tyrosine [cytosol]. Y+Lat2 Utilized Transport, encoded by SLC7A6. MetaNetX MNXR105858.
- L-Lysine [extracellular space] + L-Phenylalanine [cytosol] → L-Lysine [cytosol] + L-Phenylalanine [extracellular space]. Amino Acid-Polyamine-Organocation (Apc) Tcdb:2.A.3.8.15, encoded by SLC7A9. MetaNetX MNXR105909.
- Sodium [extracellular space] + L-Lysine [cytosol] + L-Leucine [extracellular space] → Sodium [cytosol] + L-Lysine [extracellular space] + L-Leucine [cytosol]. Y+Lat2 Utilized Transport, encoded by SLC7A6. MetaNetX MNXR105868.
- Sodium [extracellular space] + L-Serine [extracellular space] + L-Leucine [cytosol] → Sodium [cytosol] + L-Serine [cytosol] + L-Leucine [extracellular space]. Y+Lat2 Utilized Transport, encoded by SLC7A6. MetaNetX MNXR105654.
- Sodium [extracellular space] + L-Serine [cytosol] + L-Leucine [extracellular space] → Sodium [cytosol] + L-Serine [extracellular space] + L-Leucine [cytosol]. Y+Lat2 Utilized Transport, encoded by SLC7A6. MetaNetX MNXR105732.
- Sodium [extracellular space] + L-Leucine [cytosol] + L-Methionine [extracellular space] → Sodium [cytosol] + L-Methionine [cytosol] + L-Leucine [extracellular space]. Y+Lat2 Utilized Transport, encoded by SLC7A6. MetaNetX MNXR105667.
- Sodium [extracellular space] + L-Methionine [cytosol] + L-Leucine [extracellular space] → Sodium [cytosol] + L-Leucine [cytosol] + L-Methionine [extracellular space]. Y+Lat2 Utilized Transport, encoded by SLC7A6. MetaNetX MNXR105733.
- Sodium [extracellular space] + L-Leucine [cytosol] + L-Tryptophan [extracellular space] → Sodium [cytosol] + L-Leucine [extracellular space] + L-Tryptophan [cytosol]. Y+Lat2 Utilized Transport, encoded by SLC7A6. MetaNetX MNXR105682.
- Sodium [extracellular space] + L-Leucine [extracellular space] + L-Tryptophan [cytosol] → Sodium [cytosol] + L-Leucine [cytosol] + L-Tryptophan [extracellular space]. Y+Lat2 Utilized Transport, encoded by SLC7A6. MetaNetX MNXR105734.
- Sodium [extracellular space] + L-Leucine [cytosol] + L-Phenylalanine [extracellular space] → Sodium [cytosol] + L-Leucine [extracellular space] + L-Phenylalanine [cytosol]. Y+Lat2 Utilized Transport, encoded by SLC7A6. MetaNetX MNXR105697.
- Sodium [extracellular space] + L-Leucine [extracellular space] + L-Phenylalanine [cytosol] → Sodium [cytosol] + L-Leucine [cytosol] + L-Phenylalanine [extracellular space]. Y+Lat2 Utilized Transport, encoded by SLC7A6. MetaNetX MNXR105735.
- Sodium [extracellular space] + L-Leucine [cytosol] + L-Tyrosine [extracellular space] → Sodium [cytosol] + L-Tyrosine [cytosol] + L-Leucine [extracellular space]. Y+Lat2 Utilized Transport, encoded by SLC7A6. MetaNetX MNXR105712.
- Sodium [extracellular space] + L-Tyrosine [cytosol] + L-Leucine [extracellular space] → Sodium [cytosol] + L-Leucine [cytosol] + L-Tyrosine [extracellular space]. Y+Lat2 Utilized Transport, encoded by SLC7A6. MetaNetX MNXR105736.
- Sodium [extracellular space] + L-Leucine [cytosol] + L-Proline [extracellular space] → Sodium [cytosol] + L-Leucine [extracellular space] + L-Proline [cytosol]. Y+Lat2 Utilized Transport, encoded by SLC7A6. MetaNetX MNXR105753.
- Sodium [extracellular space] + L-Leucine [extracellular space] + L-Proline [cytosol] → Sodium [cytosol] + L-Leucine [cytosol] + L-Proline [extracellular space]. Y+Lat2 Utilized Transport, encoded by SLC7A6. MetaNetX MNXR105738.
- Sodium [extracellular space] + L-Leucine [cytosol] + L-Valine [extracellular space] → Sodium [cytosol] + L-Leucine [extracellular space] + L-Valine [cytosol]. Y+Lat2 Utilized Transport, encoded by SLC7A6. MetaNetX MNXR105778.
- Sodium [extracellular space] + L-Leucine [extracellular space] + L-Valine [cytosol] → Sodium [cytosol] + L-Leucine [cytosol] + L-Valine [extracellular space]. Y+Lat2 Utilized Transport, encoded by SLC7A6. MetaNetX MNXR105740.
- Sodium [extracellular space] + L-Threonine [extracellular space] + L-Leucine [cytosol] → Sodium [cytosol] + L-Threonine [cytosol] + L-Leucine [extracellular space]. Y+Lat2 Utilized Transport, encoded by SLC7A6. MetaNetX MNXR105789.
- Sodium [extracellular space] + L-Threonine [cytosol] + L-Leucine [extracellular space] → Sodium [cytosol] + L-Threonine [extracellular space] + L-Leucine [cytosol]. Y+Lat2 Utilized Transport, encoded by SLC7A6. MetaNetX MNXR105741.
- L-Lysine [extracellular space] + L-Leucine [cytosol] → L-Lysine [cytosol] + L-Leucine [extracellular space]. Amino Acid-Polyamine-Organocation (Apc) Tcdb:2.A.3.8.15, encoded by SLC7A9. MetaNetX MNXR105912.
- Sodium [extracellular space] + Ornithine [cytosol] + L-Leucine [extracellular space] → Sodium [cytosol] + L-Leucine [cytosol] + Ornithine [extracellular space]. Y+Lat2 Utilized Transport, encoded by SLC7A6. MetaNetX MNXR105870.
- L-Dopa [extracellular space] + L-Leucine [cytosol] → L-Dopa [cytosol] + L-Leucine [extracellular space]. "Transport of 3, 4-Dihydroxy-L-Phenylalanine by Lat1 in Association with 4F2Hc, Across the Apical Surface of the Membranes", encoded by SLC7A5 and SLC3A2. MetaNetX MNXR94837.
- L-Leucine [cytosol] + L-Kynurenine [extracellular space] ⇌ L-Kynurenine [cytosol] + L-Leucine [extracellular space]. Transport of L-Kynurenine, encoded by SLC43A1.
- L-Kynurenine [extracellular space] ⇌ L-Kynurenine [cytosol]. Transport of L-Kynurenine, encoded by SLC43A1 or SLC43A2.
- L-Kynurenine [bpL] ⇌ L-Kynurenine [cytosol]. Transport of L-KynurenineTransport of L-KynurenineTransport of L-Kynurenine (Liver), encoded by SLC43A1 or SLC43A2.
- L-Leucine [cytosol] + 3-Methoxytyrosine [extracellular space] ⇌ L-Leucine [extracellular space] + 3-Methoxytyrosine [cytosol]. Transport of 3-O-Methyldopa, no gene assigned.
- H2O + Leucylleucine ⇌ 2 L-Leucine in the cytosol. Hydrolysis of Leucylleucine (EC 3.4.13.-), encoded by LAP3. MetaNetX MNXR101050.
- L-Leucine [cytosol] + Ornithine [extracellular space] → Ornithine [cytosol] + L-Leucine [extracellular space]. "Antiport of L-Ornithine and L-Leucine by B0, +At Transporter", encoded by SLC7A9 and SLC3A1. MetaNetX MNXR102219.
- Sodium [extracellular space] + Ornithine [cytosol] + L-Serine [extracellular space] → Sodium [cytosol] + L-Serine [cytosol] + Ornithine [extracellular space]. Y+Lat2 Utilized Transport, encoded by SLC7A6. MetaNetX MNXR105840.
- Ornithine [extracellular space] → Ornithine [cytosol]. Ornithine Transport via Diffusion (Extracellular to Cytosol) (EC 1.8.1.4), encoded by SLC7A2 or SLC7A1 or SLC7A3.
- Sodium [extracellular space] + Ornithine [cytosol] + L-Methionine [extracellular space] → Sodium [cytosol] + L-Methionine [cytosol] + Ornithine [extracellular space]. Y+Lat2 Utilized Transport, encoded by SLC7A6. MetaNetX MNXR105845.
- L-Tryptophan [cytosol] + L-Methionine [extracellular space] ⇌ L-Methionine [cytosol] + L-Tryptophan [extracellular space]. Amino Acid-Polyamine-Organocation (Apc) Tcdb:2.A.3.8.1, encoded by SLC7A5. MetaNetX MNXR105551.
- L-Methionine [extracellular space] + L-Phenylalanine [cytosol] ⇌ L-Methionine [cytosol] + L-Phenylalanine [extracellular space]. Amino Acid-Polyamine-Organocation (Apc) Tcdb:2.A.3.8.1, encoded by SLC7A5. MetaNetX MNXR105552.
- L-Tyrosine [cytosol] + L-Methionine [extracellular space] ⇌ L-Methionine [cytosol] + L-Tyrosine [extracellular space]. Amino Acid-Polyamine-Organocation (Apc) Tcdb:2.A.3.8.1, encoded by SLC7A5. MetaNetX MNXR105553.
- L-Methionine [extracellular space] + L-Valine [cytosol] ⇌ L-Methionine [cytosol] + L-Valine [extracellular space]. Amino Acid-Polyamine-Organocation (Apc) Tcdb:2.A.3.8.1, encoded by SLC7A5. MetaNetX MNXR105557.
- L-Threonine [cytosol] + L-Methionine [extracellular space] ⇌ L-Threonine [extracellular space] + L-Methionine [cytosol]. Amino Acid-Polyamine-Organocation (Apc) Tcdb:2.A.3.8.1, encoded by SLC7A5. MetaNetX MNXR105558.
- Sodium [extracellular space] + L-Serine [extracellular space] + L-Methionine [cytosol] → Sodium [cytosol] + L-Serine [cytosol] + L-Methionine [extracellular space]. Y+Lat2 Utilized Transport, encoded by SLC7A6. MetaNetX MNXR105650.
- Sodium [extracellular space] + L-Methionine [extracellular space] → Sodium [cytosol] + L-Methionine [cytosol]. L-Methionine Transport in via Sodium Symport, encoded by SLC38A1 or SLC6A14 or SLC38A2 or SLC22A5 or (SLC6A19 and CLTRN) or (SLC6A19 and ACE2). MetaNetX MNXR101492.
- Sodium [extracellular space] + L-Methionine [cytosol] + L-Tryptophan [extracellular space] → Sodium [cytosol] + L-Tryptophan [cytosol] + L-Methionine [extracellular space]. Y+Lat2 Utilized Transport, encoded by SLC7A6. MetaNetX MNXR105678.
- Sodium [extracellular space] + L-Serine [cytosol] + L-Methionine [extracellular space] → Sodium [cytosol] + L-Serine [extracellular space] + L-Methionine [cytosol]. Y+Lat2 Utilized Transport, encoded by SLC7A6. MetaNetX MNXR105662.
- Sodium [extracellular space] + L-Methionine [cytosol] + L-Phenylalanine [extracellular space] → Sodium [cytosol] + L-Methionine [extracellular space] + L-Phenylalanine [cytosol]. Y+Lat2 Utilized Transport, encoded by SLC7A6. MetaNetX MNXR105693.
- Sodium [extracellular space] + L-Tryptophan [cytosol] + L-Methionine [extracellular space] → Sodium [cytosol] + L-Methionine [cytosol] + L-Tryptophan [extracellular space]. Y+Lat2 Utilized Transport, encoded by SLC7A6. MetaNetX MNXR105663.
- Sodium [extracellular space] + L-Methionine [cytosol] + L-Tyrosine [extracellular space] → Sodium [cytosol] + L-Tyrosine [cytosol] + L-Methionine [extracellular space]. Y+Lat2 Utilized Transport, encoded by SLC7A6. MetaNetX MNXR105708.
- Sodium [extracellular space] + L-Methionine [extracellular space] + L-Phenylalanine [cytosol] → Sodium [cytosol] + L-Methionine [cytosol] + L-Phenylalanine [extracellular space]. Y+Lat2 Utilized Transport, encoded by SLC7A6. MetaNetX MNXR105664.
- Sodium [extracellular space] + L-Methionine [cytosol] + L-Proline [extracellular space] → Sodium [cytosol] + L-Methionine [extracellular space] + L-Proline [cytosol]. Y+Lat2 Utilized Transport, encoded by SLC7A6. MetaNetX MNXR105748.
- Sodium [extracellular space] + L-Tyrosine [cytosol] + L-Methionine [extracellular space] → Sodium [cytosol] + L-Methionine [cytosol] + L-Tyrosine [extracellular space]. Y+Lat2 Utilized Transport, encoded by SLC7A6. MetaNetX MNXR105665.
- Sodium [extracellular space] + L-Methionine [cytosol] + L-Valine [extracellular space] → Sodium [cytosol] + L-Methionine [extracellular space] + L-Valine [cytosol]. Y+Lat2 Utilized Transport, encoded by SLC7A6. MetaNetX MNXR105773.
- Sodium [extracellular space] + L-Methionine [extracellular space] + L-Proline [cytosol] → Sodium [cytosol] + L-Methionine [cytosol] + L-Proline [extracellular space]. Y+Lat2 Utilized Transport, encoded by SLC7A6. MetaNetX MNXR105668.
- Sodium [extracellular space] + L-Threonine [extracellular space] + L-Methionine [cytosol] → Sodium [cytosol] + L-Threonine [cytosol] + L-Methionine [extracellular space]. Y+Lat2 Utilized Transport, encoded by SLC7A6. MetaNetX MNXR105785.
- Sodium [extracellular space] + L-Methionine [extracellular space] + L-Valine [cytosol] → Sodium [cytosol] + L-Methionine [cytosol] + L-Valine [extracellular space]. Y+Lat2 Utilized Transport, encoded by SLC7A6. MetaNetX MNXR105670.
- L-Methionine [cytosol] + Ornithine [extracellular space] → Ornithine [cytosol] + L-Methionine [extracellular space]. Amino Acid-Polyamine-Organocation (Apc) Tcdb:2.A.3.8.15, encoded by SLC7A9. MetaNetX MNXR105938.
- Sodium [extracellular space] + L-Threonine [cytosol] + L-Methionine [extracellular space] → Sodium [cytosol] + L-Threonine [extracellular space] + L-Methionine [cytosol]. Y+Lat2 Utilized Transport, encoded by SLC7A6. MetaNetX MNXR105671.
- L-Methionine [bpL] ⇌ L-Methionine [cytosol]. L-Methionine Transport via Diffusion (Extracellular to Cytosol) (Liver), encoded by SLC43A1 or SLC43A2.
- Sodium [extracellular space] + L-Serine [cytosol] + L-Threonine [extracellular space] → Sodium [cytosol] + L-Serine [extracellular space] + L-Threonine [cytosol]. L-Serine/L-Threonine Na-Dependent Exchange (Thr-L In), encoded by SLC1A4 or SLC1A5. MetaNetX MNXR104847.
- Sodium [extracellular space] + L-Serine [extracellular space] → Sodium [cytosol] + L-Serine [cytosol]. L-Serine via Sodium Symport, encoded by SLC38A1 or SLC6A14 or SLC38A2 or SLC38A4 or (SLC6A19 and CLTRN) or (SLC6A19 and ACE2). MetaNetX MNXR104346.
- L-Serine [extracellular space] + L-Tryptophan [cytosol] ⇌ L-Serine [cytosol] + L-Tryptophan [extracellular space]. Amino Acid-Polyamine-Organocation (Apc) Tcdb:2.A.3.8.1, encoded by SLC7A5. MetaNetX MNXR105540.
- L-Serine [extracellular space] + L-Phenylalanine [cytosol] ⇌ L-Serine [cytosol] + L-Phenylalanine [extracellular space]. Amino Acid-Polyamine-Organocation (Apc) Tcdb:2.A.3.8.1, encoded by SLC7A5. MetaNetX MNXR105541.
- Sodium [extracellular space] + L-Phenylalanine [extracellular space] → Sodium [cytosol] + L-Phenylalanine [cytosol]. Transport of L-Phenylalanine via Sodium Symport, encoded by (SLC38A2) or (SLC7A3) or (SLC6A14) or (SLC7A2) or (SLC38A1) or (SLC7A1) or (SLC38A4) or ((SLC6A19) and (CLTRN or ACE2)). MetaNetX MNXR102636.
- L-Phenylalanine [extracellular space] ⇌ L-Phenylalanine [cytosol]. Transport of L-Phenylalanine via Diffusion, encoded by SLC16A10 or SLC43A2 or SLC43A1. MetaNetX MNXR102637.
- L-Phenylalanine [cytosol] + L-Tryptophan [extracellular space] ⇌ L-Tryptophan [cytosol] + L-Phenylalanine [extracellular space]. Amino Acid-Polyamine-Organocation (Apc) Tcdb:2.A.3.8.1, encoded by SLC7A5. MetaNetX MNXR105561.
- L-Tyrosine [cytosol] + L-Phenylalanine [extracellular space] ⇌ L-Phenylalanine [cytosol] + L-Tyrosine [extracellular space]. Amino Acid-Polyamine-Organocation (Apc) Tcdb:2.A.3.8.1, encoded by SLC7A5.
- L-Phenylalanine [extracellular space] + L-Proline [cytosol] ⇌ L-Phenylalanine [cytosol] + L-Proline [extracellular space]. Amino Acid-Polyamine-Organocation (Apc) Tcdb:2.A.3.8.1, encoded by SLC7A5. MetaNetX MNXR105571.
- L-Phenylalanine [extracellular space] + L-Valine [cytosol] ⇌ L-Phenylalanine [cytosol] + L-Valine [extracellular space]. Amino Acid-Polyamine-Organocation (Apc) Tcdb:2.A.3.8.1, encoded by SLC7A5.
- L-Threonine [cytosol] + L-Phenylalanine [extracellular space] ⇌ L-Threonine [extracellular space] + L-Phenylalanine [cytosol]. Amino Acid-Polyamine-Organocation (Apc) Tcdb:2.A.3.8.1, encoded by SLC7A5.
- Sodium [extracellular space] + L-Serine [extracellular space] + L-Phenylalanine [cytosol] → Sodium [cytosol] + L-Serine [cytosol] + L-Phenylalanine [extracellular space]. Y+Lat2 Utilized Transport, encoded by SLC7A6. MetaNetX MNXR105652.
- Sodium [extracellular space] + L-Serine [cytosol] + L-Phenylalanine [extracellular space] → Sodium [cytosol] + L-Serine [extracellular space] + L-Phenylalanine [cytosol]. Y+Lat2 Utilized Transport, encoded by SLC7A6. MetaNetX MNXR105692.
- Sodium [extracellular space] + L-Phenylalanine [cytosol] + L-Tryptophan [extracellular space] → Sodium [cytosol] + L-Tryptophan [cytosol] + L-Phenylalanine [extracellular space]. Y+Lat2 Utilized Transport, encoded by SLC7A6. MetaNetX MNXR105679.
- Sodium [extracellular space] + L-Tryptophan [cytosol] + L-Phenylalanine [extracellular space] → Sodium [cytosol] + L-Phenylalanine [cytosol] + L-Tryptophan [extracellular space]. Y+Lat2 Utilized Transport, encoded by SLC7A6. MetaNetX MNXR105694.
- Sodium [extracellular space] + L-Phenylalanine [cytosol] + L-Tyrosine [extracellular space] → Sodium [cytosol] + L-Tyrosine [cytosol] + L-Phenylalanine [extracellular space]. Y+Lat2 Utilized Transport, encoded by SLC7A6. MetaNetX MNXR105710.
- Sodium [extracellular space] + L-Tyrosine [cytosol] + L-Phenylalanine [extracellular space] → Sodium [cytosol] + L-Phenylalanine [cytosol] + L-Tyrosine [extracellular space]. Y+Lat2 Utilized Transport, encoded by SLC7A6. MetaNetX MNXR105695.
- Sodium [extracellular space] + L-Phenylalanine [cytosol] + L-Proline [extracellular space] → Sodium [cytosol] + L-Phenylalanine [extracellular space] + L-Proline [cytosol]. Y+Lat2 Utilized Transport, encoded by SLC7A6. MetaNetX MNXR105750.
- Sodium [extracellular space] + L-Phenylalanine [extracellular space] + L-Proline [cytosol] → Sodium [cytosol] + L-Phenylalanine [cytosol] + L-Proline [extracellular space]. Y+Lat2 Utilized Transport, encoded by SLC7A6. MetaNetX MNXR105698.
- Sodium [extracellular space] + L-Phenylalanine [cytosol] + L-Valine [extracellular space] → Sodium [cytosol] + L-Phenylalanine [extracellular space] + L-Valine [cytosol]. Y+Lat2 Utilized Transport, encoded by SLC7A6. MetaNetX MNXR105775.
- Sodium [extracellular space] + L-Phenylalanine [extracellular space] + L-Valine [cytosol] → Sodium [cytosol] + L-Phenylalanine [cytosol] + L-Valine [extracellular space]. Y+Lat2 Utilized Transport, encoded by SLC7A6. MetaNetX MNXR105700.
- Sodium [extracellular space] + L-Threonine [extracellular space] + L-Phenylalanine [cytosol] → Sodium [cytosol] + L-Threonine [cytosol] + L-Phenylalanine [extracellular space]. Y+Lat2 Utilized Transport, encoded by SLC7A6. MetaNetX MNXR105787.
- Sodium [extracellular space] + L-Threonine [cytosol] + L-Phenylalanine [extracellular space] → Sodium [cytosol] + L-Threonine [extracellular space] + L-Phenylalanine [cytosol]. Y+Lat2 Utilized Transport, encoded by SLC7A6. MetaNetX MNXR105701.
- Ornithine [extracellular space] + L-Phenylalanine [cytosol] → Ornithine [cytosol] + L-Phenylalanine [extracellular space]. Amino Acid-Polyamine-Organocation (Apc) Tcdb:2.A.3.8.15, encoded by SLC7A9. MetaNetX MNXR105940.
- Sodium [extracellular space] + Ornithine [cytosol] + L-Tryptophan [extracellular space] → Sodium [cytosol] + L-Tryptophan [cytosol] + Ornithine [extracellular space]. Y+Lat2 Utilized Transport, encoded by SLC7A6. MetaNetX MNXR105850.
- L-Serine [cytosol] + Ornithine [extracellular space] → Ornithine [cytosol] + L-Serine [extracellular space]. Amino Acid-Polyamine-Organocation (Apc) Tcdb:2.A.3.8.15, encoded by SLC7A9. MetaNetX MNXR105937.
- Sodium [extracellular space] + Ornithine [cytosol] + L-Phenylalanine [extracellular space] → Sodium [cytosol] + Ornithine [extracellular space] + L-Phenylalanine [cytosol]. Y+Lat2 Utilized Transport, encoded by SLC7A6. MetaNetX MNXR105855.
- L-Tryptophan [cytosol] + Ornithine [extracellular space] → Ornithine [cytosol] + L-Tryptophan [extracellular space]. Amino Acid-Polyamine-Organocation (Apc) Tcdb:2.A.3.8.15, encoded by SLC7A9. MetaNetX MNXR105939.
- Sodium [extracellular space] + Ornithine [cytosol] + L-Tyrosine [extracellular space] → Sodium [cytosol] + L-Tyrosine [cytosol] + Ornithine [extracellular space]. Y+Lat2 Utilized Transport, encoded by SLC7A6. MetaNetX MNXR105860.
- L-Tyrosine [cytosol] + Ornithine [extracellular space] → Ornithine [cytosol] + L-Tyrosine [extracellular space]. Amino Acid-Polyamine-Organocation (Apc) Tcdb:2.A.3.8.15, encoded by SLC7A9. MetaNetX MNXR105941.
- Sodium [extracellular space] + Ornithine [cytosol] + L-Proline [extracellular space] → Sodium [cytosol] + Ornithine [extracellular space] + L-Proline [cytosol]. Y+Lat2 Utilized Transport, encoded by SLC7A6. MetaNetX MNXR105875.
- Ornithine [extracellular space] + L-Proline [cytosol] → Ornithine [cytosol] + L-Proline [extracellular space]. Amino Acid-Polyamine-Organocation (Apc) Tcdb:2.A.3.8.15, encoded by SLC7A9. MetaNetX MNXR105943.
- Sodium [extracellular space] + Ornithine [cytosol] + L-Valine [extracellular space] → Sodium [cytosol] + Ornithine [extracellular space] + L-Valine [cytosol]. Y+Lat2 Utilized Transport, encoded by SLC7A6. MetaNetX MNXR105885.
- Ornithine [extracellular space] + L-Valine [cytosol] → Ornithine [cytosol] + L-Valine [extracellular space]. Amino Acid-Polyamine-Organocation (Apc) Tcdb:2.A.3.8.15, encoded by SLC7A9. MetaNetX MNXR105945.
- Sodium [extracellular space] + Ornithine [cytosol] + L-Threonine [extracellular space] → Sodium [cytosol] + L-Threonine [cytosol] + Ornithine [extracellular space]. Y+Lat2 Utilized Transport, encoded by SLC7A6. MetaNetX MNXR105890.
- L-Threonine [cytosol] + Ornithine [extracellular space] → Ornithine [cytosol] + L-Threonine [extracellular space]. Amino Acid-Polyamine-Organocation (Apc) Tcdb:2.A.3.8.15, encoded by SLC7A9. MetaNetX MNXR105946.
- Sodium [extracellular space] + L-Threonine [extracellular space] → Sodium [cytosol] + L-Threonine [cytosol]. L-Threonine via Sodium Symport, encoded by SLC6A14 or SLC38A1 or SLC38A2 or (SLC6A19 and CLTRN) or (SLC6A19 and ACE2). MetaNetX MNXR104842.
- Sodium [extracellular space] + L-Serine [extracellular space] + L-Threonine [cytosol] → Sodium [cytosol] + L-Serine [cytosol] + L-Threonine [extracellular space]. L-Serine/L-Threonine Na-Dependent Exchange (Ser-L In), encoded by SLC1A4 or SLC1A5. MetaNetX MNXR104349.
- L-Serine [extracellular space] + L-Tyrosine [cytosol] ⇌ L-Serine [cytosol] + L-Tyrosine [extracellular space]. Amino Acid-Polyamine-Organocation (Apc) Tcdb:2.A.3.8.1, encoded by SLC7A5. MetaNetX MNXR105542.
- L-Serine [extracellular space] + L-Valine [cytosol] ⇌ L-Serine [cytosol] + L-Valine [extracellular space]. Amino Acid-Polyamine-Organocation (Apc) Tcdb:2.A.3.8.1, encoded by SLC7A5. MetaNetX MNXR105547.
- L-Serine [extracellular space] + L-Threonine [cytosol] ⇌ L-Serine [cytosol] + L-Threonine [extracellular space]. Amino Acid-Polyamine-Organocation (Apc) Tcdb:2.A.3.8.1, encoded by SLC7A5. MetaNetX MNXR105548.
- Sodium [extracellular space] + L-Serine [cytosol] + L-Tryptophan [extracellular space] → Sodium [cytosol] + L-Serine [extracellular space] + L-Tryptophan [cytosol]. Y+Lat2 Utilized Transport, encoded by SLC7A6. MetaNetX MNXR105677.
- Sodium [extracellular space] + L-Serine [extracellular space] + L-Tryptophan [cytosol] → Sodium [cytosol] + L-Serine [cytosol] + L-Tryptophan [extracellular space]. Y+Lat2 Utilized Transport, encoded by SLC7A6. MetaNetX MNXR105651.
- Sodium [extracellular space] + L-Serine [cytosol] + L-Tyrosine [extracellular space] → Sodium [cytosol] + L-Serine [extracellular space] + L-Tyrosine [cytosol]. Y+Lat2 Utilized Transport, encoded by SLC7A6. MetaNetX MNXR105707.
- Sodium [extracellular space] + L-Serine [extracellular space] + L-Tyrosine [cytosol] → Sodium [cytosol] + L-Serine [cytosol] + L-Tyrosine [extracellular space]. Y+Lat2 Utilized Transport, encoded by SLC7A6. MetaNetX MNXR105653.
- Sodium [extracellular space] + L-Serine [cytosol] + L-Proline [extracellular space] → Sodium [cytosol] + L-Serine [extracellular space] + L-Proline [cytosol]. Y+Lat2 Utilized Transport, encoded by SLC7A6. MetaNetX MNXR105747.
- L-Proline [cytosol] + L-Tryptophan [extracellular space] ⇌ L-Tryptophan [cytosol] + L-Proline [extracellular space]. Amino Acid-Polyamine-Organocation (Apc) Tcdb:2.A.3.8.1, encoded by SLC7A5. MetaNetX MNXR105565.
- L-Proline [cytosol] + L-Tyrosine [extracellular space] ⇌ L-Tyrosine [cytosol] + L-Proline [extracellular space]. Amino Acid-Polyamine-Organocation (Apc) Tcdb:2.A.3.8.1, encoded by SLC7A5. MetaNetX MNXR105575.
- L-Proline [extracellular space] + L-Valine [cytosol] ⇌ L-Proline [cytosol] + L-Valine [extracellular space]. Amino Acid-Polyamine-Organocation (Apc) Tcdb:2.A.3.8.1, encoded by SLC7A5. MetaNetX MNXR105593.
- L-Threonine [cytosol] + L-Proline [extracellular space] ⇌ L-Threonine [extracellular space] + L-Proline [cytosol]. Amino Acid-Polyamine-Organocation (Apc) Tcdb:2.A.3.8.1, encoded by SLC7A5. MetaNetX MNXR105594.
- Sodium [extracellular space] + L-Serine [extracellular space] + L-Proline [cytosol] → Sodium [cytosol] + L-Serine [cytosol] + L-Proline [extracellular space]. Y+Lat2 Utilized Transport, encoded by SLC7A6. MetaNetX MNXR105655.
- Sodium [extracellular space] + L-Tryptophan [cytosol] + L-Proline [extracellular space] → Sodium [cytosol] + L-Proline [cytosol] + L-Tryptophan [extracellular space]. Y+Lat2 Utilized Transport, encoded by SLC7A6. MetaNetX MNXR105749.
- Sodium [extracellular space] + L-Proline [cytosol] + L-Tryptophan [extracellular space] → Sodium [cytosol] + L-Tryptophan [cytosol] + L-Proline [extracellular space]. Y+Lat2 Utilized Transport, encoded by SLC7A6. MetaNetX MNXR105683.
- Sodium [extracellular space] + L-Tyrosine [cytosol] + L-Proline [extracellular space] → Sodium [cytosol] + L-Proline [cytosol] + L-Tyrosine [extracellular space]. Y+Lat2 Utilized Transport, encoded by SLC7A6. MetaNetX MNXR105751.
- Sodium [extracellular space] + L-Proline [cytosol] + L-Tyrosine [extracellular space] → Sodium [cytosol] + L-Tyrosine [cytosol] + L-Proline [extracellular space]. Y+Lat2 Utilized Transport, encoded by SLC7A6. MetaNetX MNXR105713.
- Sodium [extracellular space] + L-Proline [extracellular space] + L-Valine [cytosol] → Sodium [cytosol] + L-Proline [cytosol] + L-Valine [extracellular space]. Y+Lat2 Utilized Transport, encoded by SLC7A6. MetaNetX MNXR105755.
- Sodium [extracellular space] + L-Proline [cytosol] + L-Valine [extracellular space] → Sodium [cytosol] + L-Proline [extracellular space] + L-Valine [cytosol]. Y+Lat2 Utilized Transport, encoded by SLC7A6. MetaNetX MNXR105779.
- Sodium [extracellular space] + L-Threonine [cytosol] + L-Proline [extracellular space] → Sodium [cytosol] + L-Threonine [extracellular space] + L-Proline [cytosol]. Y+Lat2 Utilized Transport, encoded by SLC7A6. MetaNetX MNXR105756.
- Sodium [extracellular space] + L-Threonine [extracellular space] + L-Proline [cytosol] → Sodium [cytosol] + L-Threonine [cytosol] + L-Proline [extracellular space]. Y+Lat2 Utilized Transport, encoded by SLC7A6. MetaNetX MNXR105790.
- Sodium [extracellular space] + L-Lysine [cytosol] + L-Proline [extracellular space] → Sodium [cytosol] + L-Lysine [extracellular space] + L-Proline [cytosol]. Y+Lat2 Utilized Transport, encoded by SLC7A6. MetaNetX MNXR105873.
- L-Lysine [extracellular space] + L-Tyrosine [cytosol] → L-Lysine [cytosol] + L-Tyrosine [extracellular space]. Amino Acid-Polyamine-Organocation (Apc) Tcdb:2.A.3.8.15, encoded by SLC7A9. MetaNetX MNXR105910.
- Sodium [extracellular space] + L-Lysine [cytosol] + L-Valine [extracellular space] → Sodium [cytosol] + L-Lysine [extracellular space] + L-Valine [cytosol]. Y+Lat2 Utilized Transport, encoded by SLC7A6. MetaNetX MNXR105883.
- L-Lysine [extracellular space] + L-Proline [cytosol] → L-Lysine [cytosol] + L-Proline [extracellular space]. Amino Acid-Polyamine-Organocation (Apc) Tcdb:2.A.3.8.15, encoded by SLC7A9. MetaNetX MNXR105913.
- Sodium [extracellular space] + L-Threonine [extracellular space] + L-Lysine [cytosol] → Sodium [cytosol] + L-Threonine [cytosol] + L-Lysine [extracellular space]. Y+Lat2 Utilized Transport, encoded by SLC7A6. MetaNetX MNXR105888.
- L-Lysine [extracellular space] + L-Valine [cytosol] → L-Lysine [cytosol] + L-Valine [extracellular space]. Amino Acid-Polyamine-Organocation (Apc) Tcdb:2.A.3.8.15, encoded by SLC7A9. MetaNetX MNXR105915.
- Sodium [extracellular space] + L-Valine [extracellular space] → Sodium [cytosol] + L-Valine [cytosol]. L-Valine Transport in via Sodium Symport, encoded by SLC6A14 or (SLC6A19 and CLTRN) or (SLC6A19 and ACE2). MetaNetX MNXR105189.
- L-Valine [extracellular space] ⇌ L-Valine [cytosol]. L-Valine Transport via Diffusion (Extracellular to Cytosol), encoded by SLC43A1 or SLC43A2. MetaNetX MNXR105190.
- L-Tryptophan [extracellular space] + L-Valine [cytosol] ⇌ L-Tryptophan [cytosol] + L-Valine [extracellular space]. Amino Acid-Polyamine-Organocation (Apc) Tcdb:2.A.3.8.1, encoded by SLC7A5. MetaNetX MNXR105567.
- L-Tyrosine [cytosol] + L-Tryptophan [extracellular space] ⇌ L-Tryptophan [cytosol] + L-Tyrosine [extracellular space]. Amino Acid-Polyamine-Organocation (Apc) Tcdb:2.A.3.8.1, encoded by SLC7A5. MetaNetX MNXR105562.
- L-Threonine [cytosol] + L-Tryptophan [extracellular space] ⇌ L-Threonine [extracellular space] + L-Tryptophan [cytosol]. Amino Acid-Polyamine-Organocation (Apc) Tcdb:2.A.3.8.1, encoded by SLC7A5. MetaNetX MNXR105568.
- L-Threonine [cytosol] + L-Tyrosine [extracellular space] ⇌ L-Threonine [extracellular space] + L-Tyrosine [cytosol]. Amino Acid-Polyamine-Organocation (Apc) Tcdb:2.A.3.8.1, encoded by SLC7A5. MetaNetX MNXR105578.
- L-Threonine [cytosol] + L-Valine [extracellular space] ⇌ L-Threonine [extracellular space] + L-Valine [cytosol]. Amino Acid-Polyamine-Organocation (Apc) Tcdb:2.A.3.8.1, encoded by SLC7A5. MetaNetX MNXR105601.
- Sodium [extracellular space] + L-Threonine [extracellular space] + L-Tryptophan [cytosol] → Sodium [cytosol] + L-Threonine [cytosol] + L-Tryptophan [extracellular space]. Y+Lat2 Utilized Transport, encoded by SLC7A6. MetaNetX MNXR105786.
- Sodium [extracellular space] + L-Threonine [cytosol] + L-Tryptophan [extracellular space] → Sodium [cytosol] + L-Threonine [extracellular space] + L-Tryptophan [cytosol]. Y+Lat2 Utilized Transport, encoded by SLC7A6. MetaNetX MNXR105686.
- Sodium [extracellular space] + L-Threonine [extracellular space] + L-Tyrosine [cytosol] → Sodium [cytosol] + L-Threonine [cytosol] + L-Tyrosine [extracellular space]. Y+Lat2 Utilized Transport, encoded by SLC7A6. MetaNetX MNXR105788.
- Sodium [extracellular space] + L-Threonine [cytosol] + L-Tyrosine [extracellular space] → Sodium [cytosol] + L-Threonine [extracellular space] + L-Tyrosine [cytosol]. Y+Lat2 Utilized Transport, encoded by SLC7A6. MetaNetX MNXR105716.
- Sodium [extracellular space] + L-Threonine [extracellular space] + L-Valine [cytosol] → Sodium [cytosol] + L-Threonine [cytosol] + L-Valine [extracellular space]. Y+Lat2 Utilized Transport, encoded by SLC7A6. MetaNetX MNXR105791.
- Sodium [extracellular space] + L-Threonine [cytosol] + L-Valine [extracellular space] → Sodium [cytosol] + L-Threonine [extracellular space] + L-Valine [cytosol]. Y+Lat2 Utilized Transport, encoded by SLC7A6. MetaNetX MNXR105781.
- L-Threonine [extracellular space] ⇌ L-Threonine [cytosol]. Major Facilitator (Mfs) Tcdb:2.A.1.44.1, encoded by SLC43A1. MetaNetX MNXR104852.
- L-Threonine [cytosol] + L-Lysine [extracellular space] → L-Threonine [extracellular space] + L-Lysine [cytosol]. Amino Acid-Polyamine-Organocation (Apc) Tcdb:2.A.3.8.15, encoded by SLC7A9. MetaNetX MNXR105916.
- L-Threonine [bpL] ⇌ L-Threonine [cytosol]. Major Facilitator (Mfs) Tcdb:2.A.1.44.1 (Liver), encoded by SLC43A1.
- L-Tyrosine [extracellular space] + L-Valine [cytosol] ⇌ L-Tyrosine [cytosol] + L-Valine [extracellular space]. Amino Acid-Polyamine-Organocation (Apc) Tcdb:2.A.3.8.1, encoded by SLC7A5. MetaNetX MNXR105577.
- L-Tyrosine [extracellular space] ⇌ L-Tyrosine [cytosol]. L-Tyrosine Transport, encoded by SLC16A10. MetaNetX MNXR105002.
- Sodium [extracellular space] + L-Tyrosine [cytosol] + L-Tryptophan [extracellular space] → Sodium [cytosol] + L-Tryptophan [cytosol] + L-Tyrosine [extracellular space]. Y+Lat2 Utilized Transport, encoded by SLC7A6. MetaNetX MNXR105680.
- Sodium [extracellular space] + L-Tryptophan [cytosol] + L-Tyrosine [extracellular space] → Sodium [cytosol] + L-Tyrosine [cytosol] + L-Tryptophan [extracellular space]. Y+Lat2 Utilized Transport, encoded by SLC7A6. MetaNetX MNXR105709.
- Sodium [extracellular space] + L-Tryptophan [extracellular space] → Sodium [cytosol] + L-Tryptophan [cytosol]. L-Tryptophan Transport in via Sodium Symport, encoded by SLC6A14 or (SLC6A19 and CLTRN) or (SLC6A19 and ACE2). MetaNetX MNXR104951.
- Sodium [extracellular space] + L-Tryptophan [cytosol] + L-Valine [extracellular space] → Sodium [cytosol] + L-Tryptophan [extracellular space] + L-Valine [cytosol]. Y+Lat2 Utilized Transport, encoded by SLC7A6. MetaNetX MNXR105774.
- Sodium [extracellular space] + L-Tryptophan [extracellular space] + L-Valine [cytosol] → Sodium [cytosol] + L-Tryptophan [cytosol] + L-Valine [extracellular space]. Y+Lat2 Utilized Transport, encoded by SLC7A6. MetaNetX MNXR105685.
- L-Tryptophan [extracellular space] ⇌ L-Tryptophan [cytosol]. L-Tryptophan Transport, encoded by SLC6A14 or (SLC6A19 and CLTRN) or (SLC6A19 and ACE2). MetaNetX MNXR104949.
- L-Tryptophan [bpL] ⇌ L-Tryptophan [cytosol]. L-Tryptophan Transport in via Sodium SymportL-Tryptophan Transport (Liver), encoded by SLC6A14 or (SLC6A19 and CLTRN) or (SLC6A19 and ACE2).
- L-Tryptophan [cytosol] + Hydroxykynurenine [extracellular space] ⇌ Hydroxykynurenine [cytosol] + L-Tryptophan [extracellular space]. Transport of 3-Hydroxy-L-Kynurenine, encoded by SLC7A5.
- Sodium [extracellular space] + L-Serine [cytosol] + L-Valine [extracellular space] → Sodium [cytosol] + L-Serine [extracellular space] + L-Valine [cytosol]. Y+Lat2 Utilized Transport, encoded by SLC7A6. MetaNetX MNXR105772.
- Sodium [extracellular space] + L-Serine [extracellular space] + L-Valine [cytosol] → Sodium [cytosol] + L-Serine [cytosol] + L-Valine [extracellular space]. Y+Lat2 Utilized Transport, encoded by SLC7A6. MetaNetX MNXR105656.
- L-Serine [extracellular space] ⇌ L-Serine [cytosol]. Major Facilitator (Mfs) Tcdb:2.A.1.44.1, encoded by SLC43A1. MetaNetX MNXR104354.
- L-Serine [bpL] ⇌ L-Serine [cytosol]. Major Facilitator (Mfs) Tcdb:2.A.1.44.1 (Liver), encoded by SLC43A1.
- Sodium [extracellular space] + L-Tyrosine [cytosol] + L-Valine [extracellular space] → Sodium [cytosol] + L-Tyrosine [extracellular space] + L-Valine [cytosol]. Y+Lat2 Utilized Transport, encoded by SLC7A6. MetaNetX MNXR105776.
- Sodium [extracellular space] + L-Tyrosine [extracellular space] → Sodium [cytosol] + L-Tyrosine [cytosol]. L-Tyrosine Transport in via Sodium Symport, encoded by SLC6A14 or (SLC6A19 and CLTRN) or (SLC6A19 and ACE2). MetaNetX MNXR105004.
- L-Tyrosine [bpL] ⇌ L-Tyrosine [cytosol]. L-Tyrosine TransportL-Tyrosine Transport in via Sodium Symport (Liver), encoded by SLC16A10.
- Sodium [extracellular space] + L-Tyrosine [extracellular space] + L-Valine [cytosol] → Sodium [cytosol] + L-Tyrosine [cytosol] + L-Valine [extracellular space]. Y+Lat2 Utilized Transport, encoded by SLC7A6. MetaNetX MNXR105715.
- L-Valine [bpL] ⇌ L-Valine [cytosol]. L-Valine Transport via Diffusion (Extracellular to Cytosol) (Liver), encoded by SLC43A1 or SLC43A2.
- L-Proline [extracellular space] ⇌ L-Proline [cytosol]. Transport of Proline via Pat4, encoded by SLC36A4. MetaNetX MNXR4457.